Folate Metabolism in Thermotoga maritima MSB8
Subsystem of bigg_iLJ478-sbml3 (dengxiao01/model_contorl), a genome-scale metabolic model of Thermotoga maritima MSB8. It holds 8 reactions and 7 genes.
The model file names no subsystems; reactions are grouped by the subsystem or pathway that their identifiers have in BiGG, VMH, KEGG or MetaCyc, so a group may be only a fragment of its pathway.

1. mnxr100282c3, EC 2.1.2.5
   5-formyltetrahydrofolate + L-glutamate -> (6S)-5,6,7,8-tetrahydrofolate + N-formyl-L-glutamate + H(+)  (cytoplasm)
   Genes: TM_0843
   Rhea 23240, 23241; KEGG R03189; MetaNetX MNXR100282

2. mnxr143109c3, EC 6.3.2.17
   (6S)-5,6,7,8-tetrahydrofolate + 4 ATP + 4 L-glutamate <-> THF-L-glutamate + 4 ADP + 4 phosphate  (cytoplasm)
   Genes: TM_0166
   MetaNetX MNXR143109

3. mnxr191099c3, EC 6.3.4.3
   (6S)-10-formyltetrahydrofolate + ADP + phosphate <-> (6S)-5,6,7,8-tetrahydrofolate + formate + ATP  (cytoplasm)
   Genes: fhs;TM_1766
   Rhea 20221, 20222; KEGG R00943; MetaNetX MNXR191099

4. mnxr145237c3, EC 2.7.6.3
   ATP + 6-hydroxymethyl-7,8-dihydropterin -> H(+) + (7,8-dihydropterin-6-yl)methyl diphosphate + AMP  (cytoplasm)
   Genes: TM_0041
   Rhea 11412, 11413; KEGG R03503; MetaNetX MNXR145237

5. mnxr151842c3, EC 3.1.3.1
   7,8-dihydroneopterin 3'-triphosphate + 3 H2O -> 2 H(+) + a 7,8-dihydroneopterin + 3 phosphate  (cytoplasm)
   Genes: TM_0156
   MetaNetX MNXR151842

6. mnxr188141c3, EC 1.4.1.27, 1.4.4.2, 1.8.1.4, 2.1.2.10
   NADH + (6R)-5,10-methylene-5,6,7,8-tetrahydrofolate + CO2 + NH4(+) -> (6S)-5,6,7,8-tetrahydrofolate + glycine + NAD(+)  (cytoplasm)
   Genes: gcvT;TM_0211
   Rhea 27758, 27759; KEGG R01221; MetaNetX MNXR188141

7. mnxr188454c3, EC 1.5.1.15, 3.5.4.9
   (6S)-10-formyltetrahydrofolate + H(+) <-> 5,10-methenyltetrahydrofolate + H2O  (cytoplasm)
   Genes: folD;TM_1767
   Rhea 23700, 23701; KEGG R01655; MetaNetX MNXR188454

8. mnxr188456c3, EC 1.5.1.15, 1.5.1.5
   (6R)-5,10-methylene-5,6,7,8-tetrahydrofolate + NADP(+) <-> 5,10-methenyltetrahydrofolate + NADPH  (cytoplasm)
   Genes: folD;TM_1767
   Rhea 22812, 22813; KEGG R01220; MetaNetX MNXR188456